Cardiolipin Biosynthesis CL(13:0/a-17:0/20:0/24:0) (SMP0196794)

Organism: Homo sapiens
Category: Metabolite Pathway / Metabolic

Reactions among these elements
1. Dihydroxyacetone phosphate + NADH => Glycerol 3-phosphate + NAD; enzyme: Glycerol-3-phosphate dehydrogenase [NAD(+)], cytoplasmic (GPD1)

Proteins
Glycerol-3-phosphate dehydrogenase [NAD(+)], cytoplasmic (GPD1, P21695); 1-Acyl-sn-glycerol-3-phosphate acyltransferase epsilon (AGPAT5, Q9NUQ2); Phosphatidate cytidylyltransferase 2 (CDS2, O95674); CDP-diacylglycerol--glycerol-3-phosphate 3-phosphatidyltransferase, mitochondrial (PGS1, Q32NB8); Phosphatidylglycerophosphatase and protein-tyrosine phosphatase 1 (PTPMT1, Q8WUK0); Cardiolipin synthase (CRLS1, Q9UJA2); Glycerol-3-phosphate acyltransferase

Genes in the diagram
GPAM

Metabolites
Anteisoheptadecanoyl-CoA; CDP-DG(20:0/24:0); Coenzyme A; Cytidine monophosphate; Cytidine triphosphate; Dihydroxyacetone phosphate; Glycerol 3-phosphate; Hydrogen Ion; NAD; NADH; PG(16:0/16:0); Phosphate; Pyrophosphate; Tridecanoyl-CoA; Water

Summary
Cardiolipin (CL) is an important component of the inner mitochondrial membrane where it constitutes about 20% of the total lipid composition. It is essential for the optimal function of numerous enzymes that are involved in mitochondrial energy metabolism (Wikipedia). Cardiolipin biosynthesis occurs mainly in the mitochondria, but there also exists an alternative synthesis route for CDP-diacylglycerol that takes place in the endoplasmic reticulum. This second route may supplement this pathway. All membrane-localized enzymes are coloured dark green in the image. First, dihydroxyacetone phosphate (or glycerone phosphate) from glycolysis is used by the cytosolic enzyme glycerol-3-phosphate dehydrogenase [NAD(+)] to synthesize sn-glycerol 3-phosphate. Second, the mitochondrial outer membrane enzyme glycerol-3-phosphate acyltransferase esterifies an acyl-group to the sn-1 position of sn-glycerol 3-phosphate to form 1-acyl-sn-glycerol 3-phosphate (lysophosphatidic acid or LPA). Third, the enzyme 1-acyl-sn-glycerol-3-phosphate acyltransferase converts LPA into phosphatidic acid (PA or 1,2-diacyl-sn-glycerol 3-phosphate) by esterifying an acyl-group to the sn-2 position of the glycerol backbone. PA is then transferred to the inner mitochondrial membrane to continue cardiolipin synthesis. Fourth, magnesium-dependent phosphatidate cytidylyltransferase catalyzes the conversion of PA into CDP-diacylglycerol. Fifth, CDP-diacylglycerol--glycerol-3-phosphate 3-phosphatidyltransferase synthesizes phosphatidylglycerophosphate (PGP). Sixth, phosphatidylglycerophosphatase and protein-tyrosine phosphatase dephosphorylates PGP to form phosphatidylglycerol (PG). Last, cardiolipin synthase catalyzes the synthesis of cardiolipin by transferring a phosphatidyl group from a second CDP-diacylglycerol to PG. It requires a divalent metal cation cofactor.

References
PMID 16678169, PMID 21173190, PMID 22409430, PMID 16460752, PMID 24549054, PMID 7772607, PMID 14702039, PMID 17974005